2702.501 (emmamglass/bacterialvaginosis_interactions): Reactions with no subsystem
Organism: Gardnerella vaginalis
95 reactions and 38 genes.
Gene identifiers with a prefix, such as gva:HMPREF0424_1043, appear to be sequence matches in KEGG and can belong to other species.

reaction | equation | compartment | EC | gene rule | PMID
rxn31792_c: (S)-2-Aceto-2-hydroxybutanoate pyruvate-lyase (carboxylating) | 2-Oxobutyrate + 2-Hydroxyethyl-ThPP <-> 2-Aceto-2-hydroxybutanoate + TPP | cytosol | 2.2.1.6 | gva:HMPREF0424_1043 | -
rxn34626_c: (S)-2-Acetolactate pyruvate-lyase (carboxylating) | 2-Hydroxyethyl-ThPP + Pyruvate <-> TPP + (2S)-2-hydroxy-2-methyl-3-oxobutanoate | cytosol | 2.2.1.6 | gva:HMPREF0424_1043 | -
rxn33391_c: 2-Acetolactate pyruvate-lyase (carboxylating) | Pyruvate + 2-Hydroxyethyl-ThPP <-> TPP + ALCTT | cytosol | 2.2.1.6 | gva:HMPREF0424_1043 | -
rxn26310_c: Pled | 2 GTP <-> cdiGMP + 2 PPi + 2 H+ | cytosol | 2.7.7.65 | nap:C3L23_05350 or scl:sce8626 or pcay:FRD00_28285 or mbu:Mbur_1899 or gba:J421_2715 | -
rxn34708_c: biotin carboxylase | H2CO3 + ATP + Holo-[carboxylase] <-> Carboxybiotin-carboxyl-carrier protein + ADP + Phosphate + H+ | cytosol | 6.3.4.14 | gva:HMPREF0424_1199 | -
rxn03372_c: ATP:adenylylsulfate 3'-phosphotransferase | Adenylylselenate + ATP <-> 3'-Phosphoadenylylselenate + ADP + H+ | cytosol | 2.7.1.25 | pmob:HG718_01310 or abq:ABAZ39_06030 or rpd:RPD_1153 or gak:X907_0578 | -
rxn15882_c: ATP:N-acetyl-D-glucosamine 1-phosphotransferase | ATP + N-Acetyl-beta-D-glucosamine <-> 2-acetamido-2-deoxy-1-O-phosphonato-alpha-D-glucopyranose + ADP + H+ | cytosol | 2.7.1.162 | mro:MROS_1678 | -
rxn35355_c: Glucose 6-Phosphate Dehydrogenase (G6P-A) | NADP + 6-O-phosphonato-alpha-D-glucopyranose <-> NADPH + H+ + 6-phospho-D-glucono-1-5-lactone | cytosol | 1.1.1.49 | gva:HMPREF0424_0185 | -
rxn33497_c: Fructokinase | ATP + D-Fructose <-> ADP + H+ + D-fructose-6-phosphate | cytosol | 2.7.1.1, 2.7.1.4 | gva:HMPREF0424_0462 | -
rxn33241_c: O3-Acetyl-L-serine acetate-lyase (adding hydrogen sulfide) | H2S2O3 + O-Acetyl-L-serine + trdrd <-> Acetate + H+ + Sulfite + L-Cysteine + trdox | cytosol | 2.5.1.47, 2.5.1.49 | pfla:Pflav_073950 or gva:HMPREF0424_0549 | -
rxn00265_c: Citrate Oxaloacetate-Lyase (Forming Acetate From The Pro-S Carboxymethyl Group Of Citrate) | Citrate <-> Acetate + Oxaloacetate | cytosol | 4.1.3.6 | - | -
rxn05256_c: Amp,Sulfite:Thioredoxin-Disulfide Oxidoreductase(Adenosine-5'-Phosphosulfate-Forming) | APS + trdrd <-> AMP + H+ + Sulfite + trdox | cytosol | 1.8.4.10 | - | -
rxn31408_c: Hydrogen Sulfide Nadp Oxidoreductase | 3 H2O + NADP + H2S <-> NADPH + 5 H+ + Sulfite | cytosol | - | - | -
protein_rxn: Protein biosynthesis | 0.5 L-Alanine + 0.25 L-Arginine + 0.5 L-Asparagine + 0.5 L-Aspartate + 0.05 L-Cysteine + 0.25 L-Glutamine + 0.5 L-Glutamate + 0.5 Glycine + 0.05 L-Histidine + 0.5 L-Isoleucine + 0.5 L-Leucine + 0.5 L-Lysine + 0.25 L-Methionine + 0.5 L-Phenylalanine + 0.25 L-Proline + 0.5 L-Serine + 0.5 L-Threonine + 0.05 L-Tryptophan + 0.25 L-Tyrosine + 0.5 L-Valine + H2O + 20 ATP -> Protein biosynthesis + 20 ADP + 20 Phosphate | cytosol | - | - | -
biomass_GmPos: Biomass Reaction | 0.4 Protein biosynthesis + 0.15 RNA transcription + 0.05 DNA replication + 0.05 Lipid + 0.2 Cell Wall polymer + 0.2 Cofactor Pool + 20 H2O + 20 ATP -> Biomass + 20 ADP + 20 Phosphate | cytosol | - | - | -
rxn31476_c: R05617_c | 14 Farnesylfarnesylgeraniol + 37 1-4-Dihydroxy-2-naphthoate <-> 47 2dmmq7 + 27 CO2 + 14 PPi + 135 H+ | cytosol | - | gva:HMPREF0424_0615 | -
rxn21936_c: Os03g0599800 protein | UDP-L-arabinofuranose <-> UDP-L-arabinose | cytosol | 5.4.99.30 | gva:HMPREF0424_1179 or lacy:A4V08_23345 | -
rxn31228_c: Alpha-Amylase, Amy3, Putative / 1,4-Alpha-D-Glucan Glucanohydrolase, Putative | Starch <-> Dextrin | cytosol | 3.2.1.1 | gva:HMPREF0424_1294 or gva:HMPREF0424_0609 | -
rxn06522_c: Monocarboxylic acid amide amidohydrolase | Monocarboxylic acid amide + H2O <-> Carboxylic acid + NH3 | cytosol | 3.5.1.4 | lagg:B0E33_10030 or vei:Veis_0353 | -
rxn32425_c: Cyanoglycoside glucohydrolase | Cyanoglycoside + H2O <-> Cyanohydrin + D-Glucose | cytosol | 3.2.1.21 | noa:BKM31_32915 | -
rxn29965_c: B-Galactosidase | Galactose + D-Glucose -> LACT + H2O | cytosol | 3.2.1.108, 3.2.1.23 | bbf:BBB_0459 or bbp:BBPR_0482 | -
rxn06485_c: tRNA-guanine:queuine tRNA-ribosyltransferase | Base Q + tRNA guanine <-> tRNA queuine + Guanine | cytosol | 2.4.2.29 | gva:HMPREF0424_1343 | -
rxn02875_c: N-Acetylmuramoyl-Ala amidohydrolase | N-Acetylmuramoyl-Ala + H2O <-> N-Acetyl-D-muramoate + L-Alanine | cytosol | 3.5.1.28 | aur:HMPREF9243_1865 or lagl:BEN83_03485 or cth:Cthe_0605 | -
rxn30241_c: aminopeptidase (ala-gln) | L-ala-L-gln + H2O <-> L-Alanine + L-Glutamine | cytosol | - | - | -
rxn30239_c: aminopeptidase (ala-his) | L-ala-L-his + H2O <-> L-Histidine + L-Alanine | cytosol | - | - | -
rxn30247_c: aminopeptidase (met-ala) | L-met-L-ala + H2O <-> L-Alanine + L-Methionine | cytosol | - | - | -
rxn30240_c: aminopeptidase (ala-leu) | L-ala-L-leu + H2O <-> L-Alanine + L-Leucine | cytosol | - | - | -
rxn11258_c: para-aminobenzoate synthetase component II | L-Glutamine + Chorismate -> ABEE + Pyruvate + L-Glutamate + H+ | cytosol | - | - | -
rxn10878_c: Pyruvate Oxidase (2) | H2O + 1.5 O2 + Phosphate + Pyruvate + H+ <-> CO2 + 2 H2O2 + Acetylphosphate | cytosol | - | - | -
cofactor_rxn: Cofactor Pool | 0.005 BIOT + 0.005 PAN + 0.005 Pyridoxol + 0.005 Folate + 0.005 Nicotinamide + 0.005 ABEE + 0.005 Riboflavin + 0.005 Thiamin + 0.005 Co2+ + 0.005 Mn2+ + 0.005 Mg + 0.005 Na+ + 0.005 Ca2+ + 0.005 Fe2+ + 0.005 K+ + 0.005 Cl- + 0.005 Acetyl-CoA + 0.0005 CoA + 0.0005 FAD + 0.005 NAD + 0.005 NADH + 0.005 NADP + 0.005 NADPH + 0.005 ATP + 0.005 ADP + 0.5 Phosphate + 0.005 PPi + 0.005 GTP + 0.005 GDP -> Cofactor Pool | cytosol | - | - | -
rxn06869_c: Udp-Glucose:1,2-Diacyl-3-O-(Alpha-D-Glucopyranosyl)-Sn-Glycerol (1->2) Glucosyltransferase | 1,2-Diacyl-3-O-(alpha-D-glucopyranosyl)-sn-glycerol + UDP-glucose <-> Glcalpha1->2Glcalpha1->3acyl2Gro + UDP | cytosol | 2.4.1.208 | lbw:C3V36_09145 | -
rxn03264_c: Atp:L-Selenomethione S-Adenosyltransferase | H2O + ATP + Selenomethionine <-> Se-Adenosylselenomethionine + Phosphate + PPi + H+ | cytosol | 2.5.1.6 | gva:HMPREF0424_0913 | -
rxn04051_c: precorrin-6Y C5,15-methyltransferase (decarboxylating) | Cobalt-precorrin 6B + 2 S-Adenosyl-L-methionine <-> Cobalt-precorrin 8 + CO2 + 2 S-Adenosyl-homocysteine + H+ | cytosol | 2.1.1.132 | lmh:LMHCC_1455 | -
rxn32605_c: dTDPglucose 4-epimerase | dTDPglucose <-> dTDP-galactose | cytosol | 5.1.3.2 | gva:HMPREF0424_1119 | -
rxn16221_c: CTP:tRNA cytidylyltransferase | tRNA with a 3' cytidine + CTP <-> tRNA with a 3' CC + PPi + H+ | cytosol | 2.7.7.72 | chu:CHU_2535 | -
rxn16223_c: ATP:tRNA adenylyltransferase | tRNA with a 3' CC + ATP <-> tRNA with a 3' CCA end + PPi + H+ | cytosol | 2.7.7.72 | chu:CHU_2535 | -
rxn28460_c: Protoporphyrinogen oxidase | 3 O2 + 6 H+ + ProtoporphyrinogenIX <-> 6 H2O + Protoporphyrin | cytosol | 1.3.3.4 | - | -
rxn13893_c: protoporphyrinogen oxidase anaerobic | ProtoporphyrinogenIX <-> 6 H+ + Protoporphyrin | cytosol | - | - | -
rxn18910_c: Sodium Pump | H2O [extracellular] + 2 K+ [extracellular] + 3 Na+ [extracellular] + ATP [cytosol] <-> 2 K+ [cytosol] + 3 Na+ [cytosol] + ADP [cytosol] + Phosphate [cytosol] + H+ [cytosol] | several | 3.6.3.9, 7.2.2.l | - | -
rxn36497_c: Aldehyde Dehydrogenase [Nad(P)+] | octanoate + NADH -> alpha-Tolualdehyde + H2O + NAD + 6 H+ | cytosol | 1.2.1.3, 1.2.1.5 | - | -
rxn09460_c: Myristicoyl-CoA desaturase (n-C14:0CoA -> n-C14:1CoA) | NADPH + O2 + 2 H+ + Myristoyl-CoA <-> Tetradecenoyl-CoA + 2 H2O + NADP | cytosol | - | - | -
rxn09471_c: Fatty acid oxidation (double bond on odd num. carbon), peroxisomal | 6 H2O + 6 NAD + 5 O2 + 6 CoA + Tetradecenoyl-CoA <-> 6 NADH + 7 Acetyl-CoA + 5 H2O2 + 7 H+ | cytosol | - | - | -
rxn13847_c: Threonine dehydrogenase | Acetyl-CoA + Glycine + H2 -> CoA + L-Threonine | cytosol | - | - | -
rxn09463_c: fatty acid oxidation (tetradecansoyl-CoA), peroxisomal | Lignoceroyl-CoA + 3 H2O + 3 NAD + 3 O2 + 3 CoA <-> 3 NADH + 3 Acetyl-CoA + 3 H2O2 + 3 H+ + strcoa | cytosol | - | - | -
rxn10213_c: stearoyl-1-acylglycerol-3-phosphate O-acyltransferase | strcoa + 1-octadecanoyl-sn-glycerol 3-phosphate + H+ <-> 1,2-dioctadecanoyl-sn-glycerol 3-phosphate + CoA | cytosol | 2.3.1.51 | - | -
rxn08224_c: cardiolipin hydrolase (periplasm, n-C18:0) | cardiolipin tetraoctadecanoyl + H2O <-> 1,2-dioctadecanoyl-sn-glycerol 3-phosphate + Phosphatidylglycerol dioctadecanoyl | cytosol | - | - | -
lipid_rxn: Lipid composition | 0.005 Phosphatidylglycerophosphate dihexadecanoyl + 0.005 Phosphatidylglycerol dioctadecanoyl + 0.005 Diglucosyl-1,2 dipalmitoylglycerol + 0.005 Monoglucosyl-1,2 dipalmitoylglycerol + 0.005 Phosphatidylglycerophosphate ditetradecanoyl + 0.005 Diglucosyl-1,2 dimyristoylglycerol + 0.005 Monoglucosyl-1,2 dimyristoylglycerol -> Lipid | cytosol | - | - | -
rxn08231_c: cardiolipin synthase (periplasmic, n-C18:0) | 2 Phosphatidylglycerol dioctadecanoyl <-> Glycerol + cardiolipin tetraoctadecanoyl | cytosol | - | - | -
rxn41598_c | N2 + 12 Reduced-ferredoxins + 40 H2O + 40 ATP <-> 3 H2 + 12 Oxidized-ferredoxins + 40 ADP + 40 Phosphate + 2 NH3 + 26 H+ | cytosol | 1.18.6.2 | - | -
rxn10580_c: nitrogenase | 8 ferredoxin (reduced) 2[4Fe-4S] + 32 H2O + 32 ATP + N2 <-> 8 ferredoxin (oxidized) 2[4Fe-4S] + 32 ADP + 32 Phosphate + 2 NH3 + 22 H+ + H2 | cytosol | - | - | -
rxn10562_c: indolepyruvate ferredoxin oxidoreductase (phenylpyvurate) | CoA + Phenylpyruvate + 2 ferredoxin (oxidized) 2[4Fe-4S] <-> CO2 + H+ + Phenylacetyl-CoA + 2 ferredoxin (reduced) 2[4Fe-4S] | cytosol | - | - | -
rxn10281_c: myristoyl-UDP-glucosyltransferase (monoglucosyl) | 1,2-Diacyl-sn-glycerol ditetradecanoyl + UDP-glucose <-> UDP + Monoglucosyl-1,2 dimyristoylglycerol | cytosol | - | - | -
rxn10272_c: myristoyl-UDP-glucosyltransferase (diglucosyl) | Monoglucosyl-1,2 dimyristoylglycerol + UDP-glucose <-> Diglucosyl-1,2 dimyristoylglycerol + UDP | cytosol | - | - | -
rxn10202_c: Glycerol-3-Phosphate: Acyl-Coa Acyltransferase (16:0) | H+ + Glycerol-3-phosphate + Palmitoyl-CoA <-> CoA + 1-hexadecanoyl-sn-glycerol 3-phosphate | cytosol | 2.3.1.15 | - | -
rxn10211_c: palmitoyl-1-acylglycerol-3-phosphate O-acyltransferase | 1-hexadecanoyl-sn-glycerol 3-phosphate + Palmitoyl-CoA <-> 1,2-dihexadecanoyl-sn-glycerol 3-phosphate + CoA | cytosol | 2.3.1.51 | - | -
rxn34879_c: diacylglycerol kinase (n-C16:0) | 1,2-Diacyl-sn-glycerol dihexadecanoyl + ATP <-> ADP + 1,2-dihexadecanoyl-sn-glycerol 3-phosphate | cytosol | 2.7.1.107 | - | -
rxn08202_c: CDP-Diacylglycerol pyrophostatase (n-C16:0) | CDP-1,2-dihexadecanoylglycerol + H2O <-> CMP + H+ + 1,2-dihexadecanoyl-sn-glycerol 3-phosphate | cytosol | 3.6.1.26 | - | -
peptidoglycan_rxn: Peptidoglycan synthesis | Undecaprenyl-diphospho-N-acetylmuramoyl-(N-acetylglucosamine)-L-alanyl-gamma-D-glutamyl-L-lysyl-D-alanyl-D-alanine + Undecaprenyl-diphospho-N-acetylmuramoyl--N-acetylglucosamine-L-ala-D-glu-meso-2-6-diaminopimeloyl-D-ala-D-ala + 4 ATP + H2O -> generic peptidoglycan (mass) + Bactoprenyl diphosphate + 0.5 D-Alanine + 4 ADP + 4 Phosphate | cytosol | - | - | -
rxn09359_c: UDP-N-acetylmuramoyl-L-alanyl-D-gamma-glutamyl-meso-2,6-diaminopimelate-D-alanine L,D-carboxypeptidase | UDP-N-acetylmuramoyl-L-alanyl-D-gamma-glutamyl-meso-2,6-diaminopimelate-D-alanine + H2O <-> D-Alanine + UDP-N-acetylmuramoyl-L-alanyl-D-gamma-glutamyl-meso-2-6-diaminopimelate | cytosol | - | - | -
rxn30323_c: undecaprenyl-diphosphate synthase | (E,E,E,E,E,E,E,Z,Z) Decaprenyl diphosphate + Isopentenyldiphosphate <-> PPi + H+ + Bactoprenyl diphosphate | cytosol | - | - | -
GmPos_cellwall: Gram positive cell wall biosynthesis | 0.05 Teichoic acid + 1.5 generic peptidoglycan (mass) -> Cell Wall polymer | cytosol | - | - | -
rxn38906_c: Ornithine Ketoacid Aminotransferase | Glyoxalate + Ornithine <-> Glycine + L-Glutamate5-semialdehyde | cytosol | 2.6.1.13 | - | -
rxn24110_c: RXN-5741 | ATP + octanoate + ACP <-> PPi + AMP + H+ + Octanoyl-ACP | cytosol | 6.2.1.20, 6.2.1.47 | - | -
rxn06418_c: Hydrogen selenide:NADP+ oxidoreductase | 3 H2O + 3 NADPH + Selenide <-> 3 NADP + 10 H+ + Selenite | cytosol | 1.8.1.2 | - | -
rxn11987_c: Hydrogen-sulfide:ferredoxin oxidoreductase | 3 H2O + Selenide + 6 Oxidizedferredoxin <-> 7 H+ + Selenite + 6 Reducedferredoxin | cytosol | 1.8.7.1 | - | -
rxn12854_c: 5',5'''-P-1,P-4-tetraphosphate phosphorylase | ADP + GTP + H+ <-> H2O + Phosphate + AppppA | cytosol | - | - | -
rxn05028_c: (E)-Octaprenyl-Diphosphate:Isopentenyl-Diphosphate Octaprenyltranstransferase | Isopentenyldiphosphate + Farnesylfarnesylgeraniol -> Solanesyl diphosphate + PPi + H+ | cytosol | 2.5.1.-, 2.5.1.84, 2.5.1.85 | - | -
rxn38904_c: OPPSYN-RXN | Isopentenyldiphosphate + Solanesyl diphosphate -> PPi + H+ + (2E,6E,10E,14E,18E,22E,26E,30E,34E)-3,7,11,15,19,23,27,31,35,39-decamethyltetraconta-2,6,10,14,18,22,26,30,34,38-decaen-1-yl diphosphate | cytosol | 2.5.1.- | - | -
rxn30322_c: undecaprenyl-diphosphate synthase | (2E,6E,10E,14E,18E,22E,26E,30E,34E)-3,7,11,15,19,23,27,31,35,39-decamethyltetraconta-2,6,10,14,18,22,26,30,34,38-decaen-1-yl diphosphate + Isopentenyldiphosphate -> PPi + H+ + Bactoprenyl diphosphate | cytosol | - | - | -
rxn09109_c: Phosphatidylglycerol synthase (n-C14:0) | CDP-1,2-ditetradecanoylglycerol + Glycerol-3-phosphate <-> Phosphatidylglycerophosphate ditetradecanoyl + CMP | cytosol | 2.7.8.5 | - | -
dna_rxn: DNA replication | TTP + dATP + 0.5 dCTP + 0.5 dGTP + 4 ATP + H2O -> DNA replication + 4 ADP + 4 Phosphate + PPi | cytosol | - | - | -
rxn23024_c: Pyridoxal 5'-Phosphate Synthase (Glutamine Hydrolyzing) | NH3 + ribose-5-phosphate + Glyceraldehyde3-phosphate -> 4 H2O + Phosphate + Pyridoxal phosphate + H+ | cytosol | 4.3.3.6 | - | -
rxn31437_c: Nicotinate Nucleotide Pyrophosphate Phosphoribosyltransferase Carboxylating | 3 Quinolinate + H+ + 5 PRPP -> 6 PPi + 13 CO + 3 Nicotinate ribonucleotide | cytosol | - | - | -
rxn10203_c: myristoyl-glycerol-3-phosphate O-acyltransferase | Glycerol-3-phosphate + Myristoyl-CoA <-> CoA + 1-tetradecanoyl-sn-glycerol 3-phosphate | cytosol | 2.3.1.15 | - | -
rxn10212_c: myristoyl-1-acylglycerol-3-phosphate O-acyltransferase | Myristoyl-CoA + 1-tetradecanoyl-sn-glycerol 3-phosphate + H+ <-> 1,2-ditetradecanoyl-sn-glycerol 3-phosphate + CoA | cytosol | 2.3.1.51 | - | -
rxn08200_c: CDP-Diacylglycerol pyrophostatase (n-C14:0) | CDP-1,2-ditetradecanoylglycerol + H2O <-> CMP + H+ + 1,2-ditetradecanoyl-sn-glycerol 3-phosphate | cytosol | 3.6.1.26 | - | -
rxn08295_c: diacylglycerol kinase (n-C14:0) | ATP + 1,2-Diacyl-sn-glycerol ditetradecanoyl <-> ADP + 1,2-ditetradecanoyl-sn-glycerol 3-phosphate | cytosol | 2.7.1.107 | - | -
rxn09111_c: Phosphatidylglycerol synthase (n-C16:0) | Glycerol-3-phosphate + CDP-1,2-dihexadecanoylglycerol <-> CMP + Phosphatidylglycerophosphate dihexadecanoyl | cytosol | 2.7.8.5 | - | -
rxn08133_c: aminopeptidase (pro-gly) | L-Prolinylglycine + H2O -> Glycine + 2 H+ + L-Proline | cytosol | 3.4.11.2 | - | -
rxn15065_c: UTP:D-fructose-6-phosphate 1-phosphotransferase | UTP + 6-O-phosphonato-beta-D-fructofuranose <-> UDP + H+ + 1,6-di-O-phosphonato-beta-D-fructofuranose | cytosol | 2.7.1.11 | - | -
rxn35670_c: Utp-Monosaccharide-1-Phosphate Uridylyltransferase | UTP + N-Acetyl-D-glucosamine1-phosphate <-> UDP-N-acetyl-D-mannosamine + PPi | cytosol | 2.7.7.64 | - | -
rxn39069_c: Decaprenyl diphosphate synthase | 7 Isopentenyldiphosphate + Farnesyldiphosphate <-> (E,E,E,E,E,E,E,Z,Z) Decaprenyl diphosphate + 7 PPi + 7 H+ | cytosol | - | - | -
rxn10060_c: NAD kinase (dTTP) | NAD + TTP <-> NADP + H+ + dTDP | cytosol | 2.7.1.23 | - | -
rxn09446_c: fatty-acid--CoA ligase (n-C24:0), peroxisomal | ATP + CoA + tetracosanoate -> Lignoceroyl-CoA + PPi + AMP + H+ | cytosol | - | - | -
rxn09532_c: acyl carrier protein synthase, mitochondrial | H2O + CoA -> Adenosine 3-5-bisphosphate + 2 H+ + Phosphopantetheine | cytosol | - | - | -
rxn32810_c: 3'(2'),5'-BISPHOSPHATE-NUCLEOTIDASE-RXN | H2O + Adenosine 3-5-bisphosphate -> Phosphate + AMP | cytosol | 3.1.3.7 | dal:Dalk_2742 or kst:KSMBR1_2007 or gva:HMPREF0424_0442 | -
rxn12868_c: Biotin synthase | H2O + ATP + 2 NAD + H2S + Dethiobiotin -> 2 NADH + PPi + AMP + 3 H+ + BIOT | cytosol | - | - | -
rxn09360_c: UDP-N-acetylmuramate:L-alanyl-gamma-D-glutamyl-meso-diaminopimelate-D-alanine ligase | L-alanine-D-glutamate-meso-2,6-diaminoheptanedioate-D-alanine + ATP + UDP-MurNAc <-> ADP + Phosphate + H+ + UDP-N-acetylmuramoyl-L-alanyl-D-gamma-glutamyl-meso-2,6-diaminopimelate-D-alanine | cytosol | - | - | -
rxn08532_c: Fructoselysine Kinase | ATP + fructoselysine <-> ADP + fructoselysine Phosphate | cytosol | - | - | -
rxn08530_c: Fructoselysine phosphate deglycase | fructoselysine Phosphate + H2O <-> L-Lysine + H+ + D-glucose-6-phosphate | cytosol | - | - | -
rna_rxn: RNA transcription | 0.5 CTP + 0.5 UTP + 2 ATP + 0.5 GTP + H2O -> RNA transcription + 2 ADP + 2 Phosphate + PPi | cytosol | - | - | -
teichoicacid_rxn: Teichoic acid biosynthesis | N-Acetyl-beta-D-mannosaminyl-1,4-N-acetyl-D- glucosaminyldiphosphoundecaprenol + CDPglycerol -> CMP + Teichoic acid | cytosol | - | - | -
rxn10280_c: palmitoyl-UDP-glucosyltransferase (monoglucosyl) | UDP-glucose + 1,2-Diacyl-sn-glycerol dihexadecanoyl <-> UDP + Monoglucosyl-1,2 dipalmitoylglycerol | cytosol | - | - | -
rxn10271_c: palmitoyl-UDP-glucosyltransferase (diglucosyl) | UDP-glucose + Monoglucosyl-1,2 dipalmitoylglycerol <-> UDP + Diglucosyl-1,2 dipalmitoylglycerol | cytosol | - | - | -
rxn40643_c | 4 O2 + 2 L-Arginine + 4 H+ + 3 Reduced-flavodoxins <-> 4 H2O + 2 Citrulline + 2 NO + 3 Oxidized-flavodoxins | cytosol | 1.14.14.47 | - | -

Genes: gva:HMPREF0424_1043, nap:C3L23_05350, scl:sce8626, pcay:FRD00_28285, mbu:Mbur_1899, gba:J421_2715, gva:HMPREF0424_1199, pmob:HG718_01310, abq:ABAZ39_06030, rpd:RPD_1153, gak:X907_0578, dal:Dalk_2742, kst:KSMBR1_2007, gva:HMPREF0424_0442, mro:MROS_1678, gva:HMPREF0424_0185, gva:HMPREF0424_0462, pfla:Pflav_073950, gva:HMPREF0424_0549, gva:HMPREF0424_0615, gva:HMPREF0424_1179, lacy:A4V08_23345, gva:HMPREF0424_1294, gva:HMPREF0424_0609, lagg:B0E33_10030, vei:Veis_0353, noa:BKM31_32915, gva:HMPREF0424_1343, aur:HMPREF9243_1865, lagl:BEN83_03485, cth:Cthe_0605, bbf:BBB_0459, bbp:BBPR_0482, lbw:C3V36_09145, gva:HMPREF0424_0913, lmh:LMHCC_1455, gva:HMPREF0424_1119, chu:CHU_2535